One subsystem of (lab-lplawcfs1)-(Lactobacillus_plantarum_WCFS1).seqplus (SystemsBioinformatics/metadraft), a genome-scale metabolic model of Lactiplantibacillus plantarum WCFS1: 3 reactions and 3 genes.
The model file names no subsystems; reactions are grouped by the subsystem or pathway that their identifiers have in BiGG, VMH, KEGG or MetaCyc, so a group may be only a fragment of its pathway.

reaction | equation | compartment | EC | gene rule | PMID
3 methyl 2 oxopentanoate decarboxylase | H + S 3 Methyl 2 oxopentanoate => CO2 + 2 Methylbutanal | cytosol | 4.1.1.72 | PROTEIN_ASSOCIATION: SUBSYSTEM: S_Amino_Acid_MetabolismPROTEIN_CLASS: | -
3 methyl 2 oxobutanoate decarboxylase | 3 Methyl 2 oxobutanoate + H => CO2 + 2 methylpropanal | cytosol | 4.1.1.72 | PROTEIN_ASSOCIATION: SUBSYSTEM: S_Amino_Acid_MetabolismPROTEIN_CLASS: | -
4 methyl 2 oxopentanoate decarboxylase | 4 Methyl 2 oxopentanoate + H => CO2 + 3 methylbutanal | cytosol | 4.1.1.1 | PROTEIN_ASSOCIATION: SUBSYSTEM: S_Amino_Acid_MetabolismPROTEIN_CLASS: | -

Genes: PROTEIN_ASSOCIATION:, SUBSYSTEM:, S_Amino_Acid_MetabolismPROTEIN_CLASS:

Subsystem: Complex Alcohol Metabolism